One subsystem of Lactobacillus kefiranofaciens subsp. kefirgranum DSM 10550 = JCM 8572 (Tjmoutinho/Lactobacillus), a genome-scale metabolic model of Lactobacillus kefiranofaciens subsp. kefirgranum DSM 10550 = JCM 8572: 8 reactions and 10 genes.
The model file names no subsystems; reactions are grouped by the subsystem or pathway that their identifiers have in BiGG, VMH, KEGG or MetaCyc, so a group may be only a fragment of its pathway.

reaction | equation | compartment | EC | gene rule | PMID
Methylthioadenosine methylthioribohydrolase | H2O + 5-Methylthioadenosine <=> Adenine + 5-Methylthio-D-ribose | cytosol | 3.2.2.16, 3.2.2.9 | 1423828_._4_._peg_._1563 and 1423828_._4_._peg_._1563 | -
S-Adenosyl-L-homocysteine homocysteinylribohydrolase | H2O + S-Adenosyl-homocysteine <=> Adenine + S-Ribosylhomocysteine | cytosol | 3.2.2.9 | 1423828_._4_._peg_._1563 and 1423828_._4_._peg_._1563 | -
O3-acetyl-L-serine:hydrogen-sulfide 2-amino-2-carboxyethyltransferase | H2S + O-Acetyl-L-serine => Acetate + L-Cysteine | cytosol | 2.5.1.47, 2.5.1.65 | 1423828_._4_._peg_._69 | -
5-Methyltetrahydropteroyltri-L-glutamate:L-homocysteine S-methyltransferase | Homocysteine + 5-Methyltetrahydropteroyltri-L-glutamate <=> L-Methionine + Tetrahydropteroyltri-L-glutamate | cytosol | 2.1.1.14 | 1423828_._4_._peg_._496 | -
ATP:L-methionine S-adenosyltransferase | H2O + ATP + L-Methionine => Phosphate + PPi + S-Adenosyl-L-methionine + H+ | cytosol | 2.5.1.6 | 1423828_._4_._peg_._1942 | -
S-Adenosyl-L-methionine:L-homocysteine S-methyltransferase | S-Adenosyl-L-methionine + Homocysteine => S-Adenosyl-homocysteine + L-Methionine + H+ | cytosol | 2.1.1.10 | 1423828_._4_._peg_._1749 or 1423828_._4_._peg_._1750 | -
3-Mercaptolactate:NAD+ oxidoreductase | NAD + 3-Mercaptolactate <=> NADH + H+ + Mercaptopyruvate | cytosol | 1.1.1.27 | 1423828_._4_._peg_._1121 or 1423828_._4_._peg_._1658 or 1423828_._4_._peg_._2082 | -
Succinyl-CoA:L-homoserine O-succinyltransferase | Succinyl-CoA + L-Homoserine => CoA + O-Succinyl-L-homoserine | cytosol | 2.3.1.46 | 1423828_._4_._peg_._70 | -

Genes: 1423828_._4_._peg_._1563, 1423828_._4_._peg_._1749, 1423828_._4_._peg_._1750, 1423828_._4_._peg_._69, 1423828_._4_._peg_._496, 1423828_._4_._peg_._1942, 1423828_._4_._peg_._1121, 1423828_._4_._peg_._1658, 1423828_._4_._peg_._2082, 1423828_._4_._peg_._70

Subsystem: Cysteine and methionine metabolism